KBase model GCF_000025005.1: Histidine metabolism
Organism: Thermobaculum terrenum ATCC BAA-798
12 reactions and 13 genes.
The model file names no subsystems; reactions are grouped by the subsystem or pathway that their identifiers have in BiGG, VMH, KEGG or MetaCyc, so a group may be only a fragment of its pathway.

- 2-Oxoglutarate + L-histidinol-phosphate <-> L-Glutamate + imidazole acetol-phosphate in the cytosol. 5-Amino-2-oxopentanoate:2-oxoglutarate aminotransferase (EC 2.6.1.9), encoded by TTER_RS03295 and TTER_RS03885.
- L-Glutamate + 5-Formiminotetrahydrofolate <-> Tetrahydrofolate + N-Formimino-L-glutamate in the cytosol. 5-Formiminotetrahydrofolate:L-glutamate N-formiminotransferase (EC 2.1.2.5), encoded by TTER_RS03465.
- ATP + PRPP -> PPi + H+ + Phosphoribosyl-ATP in the cytosol. 1-(5-phospho-D-ribosyl)-ATP:diphosphate phospho-alpha-D-ribosyl-transferase (EC 2.4.2.17), encoded by TTER_RS03285.
- H2O + Phosphoribosyl-ATP -> PPi + 2 H+ + Phosphoribosyl-AMP in the cytosol. Phosphoribosyl-ATP pyrophosphohydrolase (EC 3.6.1.31), no gene assigned.
- H2O + Phosphoribosyl-AMP -> phosphoribosylformiminoaicar-phosphate in the cytosol. 1-(5-phospho-D-ribosyl)-AMP 1,6-hydrolase (EC 3.5.4.19), no gene assigned.
- H+ + phosphoribosylformiminoaicar-phosphate <-> phosphoribulosylformimino-AICAR-phosphate in the cytosol. N-(5'-Phospho-D-ribosylformimino)-5-amino-1- (5''-phospho-D-ribosyl)-4-imidazolecarboxamide ketol-isomerase (EC 5.3.1.16), encoded by TTER_RS03310.
- L-Glutamine + phosphoribulosylformimino-AICAR-phosphate -> L-Glutamate + 2 H+ + D-erythro-imidazol-glycerol-phosphate + AICAR in the cytosol. Imidazole-glycerol-3-phosphate synthase (EC 2.4.2.-, 4.1.3.-, 4.3.2.10), encoded by TTER_RS03305 and TTER_RS03315.
- D-erythro-imidazol-glycerol-phosphate -> H2O + imidazole acetol-phosphate in the cytosol. D-erythro-1-(Imidazol-4-yl)glycerol 3-phosphate hydro-lyase (EC 4.2.1.19), encoded by TTER_RS03300.
- H2O + L-histidinol-phosphate -> Phosphate + L-Histidinol in the cytosol. L-Histidinol-phosphate phosphohydrolase (EC 3.1.3.15), encoded by TTER_RS15010 or TTER_RS07580.
- NAD + L-Histidinol <-> NADH + H+ + L-Histidinal in the cytosol. L-Histidinol:NAD+ oxidoreductase (EC 1.1.1.23), encoded by TTER_RS03290.
- H2O + NAD + L-Histidinal -> NADH + 2 H+ + L-Histidine in the cytosol. L-Histidinal:NAD+ oxidoreductase (EC 1.1.1.23), encoded by TTER_RS03290.
- H2O + NAD + Imidazole acetaldehyde -> NADH + 2 H+ + 4-Imidazoleacetate in the cytosol. Imidazole acetaldehyde:NAD+ oxidoreductase (EC 1.2.1.3), encoded by TTER_RS01060 and TTER_RS06295.

Genes: TTER_RS03295, TTER_RS03885, TTER_RS03285, TTER_RS15010, TTER_RS07580, TTER_RS03290, TTER_RS03310, TTER_RS03305, TTER_RS03315, TTER_RS01060, TTER_RS06295, TTER_RS03300, TTER_RS03465